Glycolysis/gluconeogenesis in Limosilactobacillus vaginalis
Subsystem of Limosilactobacillus_vaginalis_MAG_01_testmultiplegenomes (TheMEMOLab/SalmonMicrobialGenomeAtlas_SMGA), a genome-scale metabolic model of Limosilactobacillus vaginalis. It holds 20 reactions and 24 genes.

1. Acetate:CoA ligase (ADP-forming)
   Acetate + ATP + CoA → Acetyl-CoA + ADP + phosphate  (cytosol)

2. alcohol dehydrogenase (ethanol), EC 1.1.1.1, 1.1.1.71
   Ethanol + NAD+ ⇌ Acetaldehyde + H+ + NADH  (cytosol)
   Genes: Limosilactobacillus_vaginalis_MAG_01__testmultiplegenomes.RAST.CDS.247 or Limosilactobacillus_vaginalis_MAG_01__testmultiplegenomes.RAST.CDS.1015 or Limosilactobacillus_vaginalis_MAG_01__testmultiplegenomes.RAST.CDS.492 or Limosilactobacillus_vaginalis_MAG_01__testmultiplegenomes.RAST.CDS.461 or Limosilactobacillus_vaginalis_MAG_01__testmultiplegenomes.RAST.CDS.647

3. Enolase, EC 4.2.1.11
   D-Glycerate 2-phosphate ⇌ H2O + Phosphoenolpyruvate  (cytosol)
   Genes: Limosilactobacillus_vaginalis_MAG_01__testmultiplegenomes.RAST.CDS.563

4. Pyruvate Kinase, EC 2.7.1.40
   ADP + H+ + Phosphoenolpyruvate → ATP + Pyruvate  (cytosol)
   Genes: Limosilactobacillus_vaginalis_MAG_01__testmultiplegenomes.RAST.CDS.935

5. L-Lactate Dehydrogenase, EC 1.1.1.27
   L-lactate + NAD+ ⇌ H+ + NADH + Pyruvate  (cytosol)
   Genes: Limosilactobacillus_vaginalis_MAG_01__testmultiplegenomes.RAST.CDS.16 or Limosilactobacillus_vaginalis_MAG_01__testmultiplegenomes.RAST.CDS.446 or Limosilactobacillus_vaginalis_MAG_01__testmultiplegenomes.RAST.CDS.285

6. GTP:Pyruvate O2-Phosphotransferase
   GDP + H+ + Phosphoenolpyruvate → GTP + Pyruvate  (cytosol)
   Genes: Limosilactobacillus_vaginalis_MAG_01__testmultiplegenomes.RAST.CDS.935

7. CTP:Pyruvate O2-Phosphotransferase
   CDP + H+ + Phosphoenolpyruvate → CTP + Pyruvate  (cytosol)
   Genes: Limosilactobacillus_vaginalis_MAG_01__testmultiplegenomes.RAST.CDS.935

8. UTP:Pyruvate O2-Phosphotransferase
   H+ + Phosphoenolpyruvate + UDP → Pyruvate + UTP  (cytosol)
   Genes: Limosilactobacillus_vaginalis_MAG_01__testmultiplegenomes.RAST.CDS.935

9. DATP:Pyruvate O2-Phosphotransferase, EC 2.7.1.40
   dADP + H+ + Phosphoenolpyruvate → dATP + Pyruvate  (cytosol)
   Genes: Limosilactobacillus_vaginalis_MAG_01__testmultiplegenomes.RAST.CDS.935

10. DATP:Pyruvate O2-Phosphotransferase
   dGDP + H+ + Phosphoenolpyruvate → dGTP + Pyruvate  (cytosol)
   Genes: Limosilactobacillus_vaginalis_MAG_01__testmultiplegenomes.RAST.CDS.935

11. aldose 1-epimerase (glucose), reversible
   beta D-glucose ⇌ D-glucose  (cytosol)
   Genes: Limosilactobacillus_vaginalis_MAG_01__testmultiplegenomes.RAST.CDS.489

12. Glucose-6-Phosphate Isomerase, EC 5.3.1.9
   D-Glucose 6-phosphate ⇌ D-Fructose 6-phosphate  (cytosol)
   Genes: Limosilactobacillus_vaginalis_MAG_01__testmultiplegenomes.RAST.CDS.613 or Limosilactobacillus_vaginalis_MAG_01__testmultiplegenomes.RAST.CDS.733 or Limosilactobacillus_vaginalis_MAG_01__testmultiplegenomes.RAST.CDS.518

13. beta-D-Glucose 6-phosphate ketol-isomerase, EC 5.3.1.9
   beta-D-glucose 6-phosphate ⇌ D-Fructose 6-phosphate  (cytosol)
   Genes: Limosilactobacillus_vaginalis_MAG_01__testmultiplegenomes.RAST.CDS.733 or Limosilactobacillus_vaginalis_MAG_01__testmultiplegenomes.RAST.CDS.613 or Limosilactobacillus_vaginalis_MAG_01__testmultiplegenomes.RAST.CDS.518

14. Phosphofructokinase, EC 2.7.1.11
   ATP + D-Fructose 6-phosphate → ADP + D-Fructose 1,6-bisphosphate + H+  (cytosol)

15. Fructose-Bisphosphate Aldolase, EC 4.1.2.13
   D-Fructose 1,6-bisphosphate ⇌ Dihydroxyacetone phosphate + Glyceraldehyde 3-phosphate  (cytosol)
   Genes: Limosilactobacillus_vaginalis_MAG_01__testmultiplegenomes.RAST.CDS.960

16. Triose-Phosphate Isomerase, EC 5.3.1.1
   Dihydroxyacetone phosphate ⇌ Glyceraldehyde 3-phosphate  (cytosol)
   Genes: Limosilactobacillus_vaginalis_MAG_01__testmultiplegenomes.RAST.CDS.893 or Limosilactobacillus_vaginalis_MAG_01__testmultiplegenomes.RAST.CDS.562

17. Glyceraldehyde-3-Phosphate Dehydrogenase, EC 1.2.1.12, 1.2.1.59
   Glyceraldehyde 3-phosphate + NAD+ + phosphate ⇌ 3-Phospho-D-glyceroyl phosphate + H+ + NADH  (cytosol)
   Genes: Limosilactobacillus_vaginalis_MAG_01__testmultiplegenomes.RAST.CDS.560 or Limosilactobacillus_vaginalis_MAG_01__testmultiplegenomes.RAST.CDS.814

18. Phosphoglycerate Kinase, EC 2.7.2.3
   3-Phospho-D-glycerate + ATP ⇌ 3-Phospho-D-glyceroyl phosphate + ADP  (cytosol)
   Genes: Limosilactobacillus_vaginalis_MAG_01__testmultiplegenomes.RAST.CDS.561

19. Phosphoglycerate Mutase, EC 5.4.2.1, 5.4.2.11, 5.4.2.12
   D-Glycerate 2-phosphate ⇌ 3-Phospho-D-glycerate  (cytosol)
   Genes: Limosilactobacillus_vaginalis_MAG_01__testmultiplegenomes.RAST.CDS.707 or Limosilactobacillus_vaginalis_MAG_01__testmultiplegenomes.RAST.CDS.422

20. phosphoglucomutase
   beta D-Glucose 1-phosphate ⇌ beta-D-glucose 6-phosphate  (cytosol)
   Genes: Limosilactobacillus_vaginalis_MAG_01__testmultiplegenomes.RAST.CDS.1016 or Limosilactobacillus_vaginalis_MAG_01__testmultiplegenomes.RAST.CDS.360

Genes: Limosilactobacillus_vaginalis_MAG_01__testmultiplegenomes.RAST.CDS.247, Limosilactobacillus_vaginalis_MAG_01__testmultiplegenomes.RAST.CDS.1015, Limosilactobacillus_vaginalis_MAG_01__testmultiplegenomes.RAST.CDS.492, Limosilactobacillus_vaginalis_MAG_01__testmultiplegenomes.RAST.CDS.461, Limosilactobacillus_vaginalis_MAG_01__testmultiplegenomes.RAST.CDS.647, Limosilactobacillus_vaginalis_MAG_01__testmultiplegenomes.RAST.CDS.563, Limosilactobacillus_vaginalis_MAG_01__testmultiplegenomes.RAST.CDS.960, Limosilactobacillus_vaginalis_MAG_01__testmultiplegenomes.RAST.CDS.733, Limosilactobacillus_vaginalis_MAG_01__testmultiplegenomes.RAST.CDS.613, Limosilactobacillus_vaginalis_MAG_01__testmultiplegenomes.RAST.CDS.518, Limosilactobacillus_vaginalis_MAG_01__testmultiplegenomes.RAST.CDS.489, Limosilactobacillus_vaginalis_MAG_01__testmultiplegenomes.RAST.CDS.560, Limosilactobacillus_vaginalis_MAG_01__testmultiplegenomes.RAST.CDS.814, Limosilactobacillus_vaginalis_MAG_01__testmultiplegenomes.RAST.CDS.16, Limosilactobacillus_vaginalis_MAG_01__testmultiplegenomes.RAST.CDS.446, Limosilactobacillus_vaginalis_MAG_01__testmultiplegenomes.RAST.CDS.285, Limosilactobacillus_vaginalis_MAG_01__testmultiplegenomes.RAST.CDS.561, Limosilactobacillus_vaginalis_MAG_01__testmultiplegenomes.RAST.CDS.707, Limosilactobacillus_vaginalis_MAG_01__testmultiplegenomes.RAST.CDS.422, Limosilactobacillus_vaginalis_MAG_01__testmultiplegenomes.RAST.CDS.1016, Limosilactobacillus_vaginalis_MAG_01__testmultiplegenomes.RAST.CDS.360, Limosilactobacillus_vaginalis_MAG_01__testmultiplegenomes.RAST.CDS.935, Limosilactobacillus_vaginalis_MAG_01__testmultiplegenomes.RAST.CDS.893, Limosilactobacillus_vaginalis_MAG_01__testmultiplegenomes.RAST.CDS.562